A KEGG organism pathway
Organism: Bordetella pertussis B1917 (Prokaryotes > Bacteria > Betaproteobacteria > Bordetella)
Genes are placed on KEGG's reference pathway by orthology. The organism may not use every step.

Interactions and regulation (reference wiring, genes placed by orthology)
- Key: -> activation, -| inhibition, => induced expression, =| repressed expression, --- binding, -+- dissociation, ..> indirect effect, -/- lost interaction, ... state change.
- beta-Lactam antibiotics -| mrcA/B1917_3666 [mrcA]; mrdA; ftsI; the complex of acrB/B1917_1854 [acrB] + B1917_1853 [acrA] + cyaE/cusC
- beta-Lactam antibiotics -> ampG (indirect effect)
- ampG -> nagZ (indirect effect)

Genes
- ampG (B1917_0053): muropeptide transporter [K08218]
- nagZ (B1917_1858): beta-hexosaminidase [K01207; EC 3.2.1.52]
- B1917_1853: efflux system inner membrane protein [K03585]
- B1917_1854: efflux system transmembrane protein [K18138]
- acrB (B1917_2862): acriflavine resistance protein B [K18138]
- cusC (B1917_2861): outer membrane lipoprotein [K18139]
- cyaE (B1917_3060): cyclolysin secretion protein [K12340]
- B1917_3666: penicillin-binding protein 1A [K05366; EC 2.4.99.28, 3.4.16.4]
- mrcA (B1917_2919): penicillin-binding protein 1A [K05366; EC 2.4.99.28, 3.4.16.4]
- mrdA (B1917_0379): penicillin-binding protein 2 [K05515; EC 3.4.16.4]
- ftsI (B1917_0806): peptidoglycan synthetase [K03587; EC 3.4.16.4]

The pathway described above: beta-Lactam resistance - Bordetella pertussis B1917
KEGG pathway bpet01501
Class: Human Diseases > Drug resistance: antimicrobial
